One subsystem of AGORA2 Escherichia coli P0304777 14, a genome-scale metabolic model of Escherichia coli P0304777 14, version 2.01: 28 reactions and 17 genes.

reaction | equation | compartment | EC | gene rule | PMID
oxidoreductase | 2-Octaprenyl-3-methyl-6-methoxy-1,4-benzoquinone + NADPH + O2 => H2O + NADP+ + 2-Octaprenyl-3-methyl-5-hydroxy-6-methoxy-1,4-benzoquinone | cytosol | 1.14.13.- | 1116175.3.938_16.peg | -
3-demethylubiquinone-9 3-o-methyltransferase | S-Adenosyl-L-methionine + 2-Octaprenyl-3-methyl-5-hydroxy-6-methoxy-1,4-benzoquinone <=> S-Adenosyl-L-homocysteine + Ubiquinone-8 | cytosol | 2.1.1.64 | 1116175.3.2661_11.peg or 1116175.3.2661_11.peg | -
S-adenosylmethione,2-demthylmenaquinone methyltransferase (menaquinone 7) | S-Adenosyl-L-homocysteine + Menaquinol 7 + NADP+ => 2-Demethylmenaquinone 7 + S-Adenosyl-L-methionine + NADPH | cytosol | - | - | -
1,4-dihydroxy-2-naphthoate polyprenyltransferase | 2-Demethylmenaquinone 7 + CO2 + NADH + Diphosphate => 1,4-Dihydroxy-2-naphthoate + all-trans-Heptaprenyl diphosphate + NAD+ | cytosol | 2.5.1.74 | - | -
1,4-dihydroxy-2-naphthoate octaprenyltransferase | 1,4-Dihydroxy-2-naphthoate + all-trans-Octaprenyl diphosphate => 2-Demethylmenaquinone 8 + CO2 + H+ + Diphosphate | cytosol | - | 1116175.3.4188.peg | -
S-adenosylmethione:2-demthylmenaquinone methyltransferase (menaquinone 8) | 2-Demethylmenaquinone 8 + S-Adenosyl-L-methionine <=> S-Adenosyl-L-homocysteine + H+ + Menaquinone 8 | cytosol | - | 1116175.3.4491.peg | -
1,4-dihydroxy-2-naphthoate octaprenyltransferase | 1,4-Dihydroxy-2-naphthoate + H+ + all-trans-Octaprenyl diphosphate => 2-Demethylmenaquinol 8 + CO2 + Diphosphate | cytosol | 2.5.1.74 | - | -
S-adenosylmethione:2-demthylmenaquinole methyltransferase (menaquinone 8) | 2-Demethylmenaquinol 8 + S-Adenosyl-L-methionine => S-Adenosyl-L-homocysteine + H+ + Menaquinol 8 | cytosol | 2.1.1.163 | - | -
3-Dimethylubiquinonol 3-methyltransferase | 2-Octaprenyl-3-methyl-5-hydroxy-6-methoxy-1,4-benzoquinol + S-Adenosyl-L-methionine => S-Adenosyl-L-homocysteine + H+ + Ubiquinol-8 | cytosol | 2.1.1.64 | - | -
2-octaprenyl-6-hydroxyphenol methylase | 2-Octaprenyl-6-hydroxyphenol + S-Adenosyl-L-methionine => 2-Octaprenyl-6-methoxyphenol + S-Adenosyl-L-homocysteine + H+ | cytosol | 2.1.1.222, 2.1.1.64 | 1116175.3.2661_11.peg or 1116175.3.2661_11.peg | -
2-octaprenyl-6-methoxyphenol hydroxylase | 2-Octaprenyl-6-methoxyphenol + O2 => 2-Octaprenyl-6-methoxy-1,4-benzoquinone + H2O | cytosol | 1.14.13.- | 1116175.3.3435.peg | -
2-octaprenyl-6-methoxyphenol hydroxylase (anaerobic) | 2-Octaprenyl-6-methoxyphenol + 2 ATP + 3 H2O + NAD+ => 2-Octaprenyl-6-methoxy-1,4-benzoquinol + 2 ADP + 3 H+ + NADH + 2 phosphate | cytosol | 1.14.13.- | - | -
2-Octaprenyl-6-methoxy-benzoquinol methylase | 2-Octaprenyl-6-methoxy-1,4-benzoquinol + S-Adenosyl-L-methionine => 2-Octaprenyl-3-methyl-6-methoxy- 1,4-benzoquinol + S-Adenosyl-L-homocysteine + H+ | cytosol | 2.1.1.201 | - | -
2-Octaprenyl-3-methyl-6-methoxy-1,4-benzoquinol hydroxylase (anaerobic) | 2-Octaprenyl-3-methyl-6-methoxy- 1,4-benzoquinol + 2 ATP + 3 H2O + NAD+ => 2-Octaprenyl-3-methyl-5-hydroxy-6-methoxy-1,4-benzoquinol + 2 ADP + 3 H+ + NADH + 2 phosphate | cytosol | 1.14.13.- | - | -
Chorismate pyruvate lyase | chorismate => 4-hydroxybenzoate + Pyruvate | cytosol | 4.1.3.40 | 1116175.3.4660_1.peg | -
Hydroxybenzoate octaprenyltransferase | 4-hydroxybenzoate + all-trans-Octaprenyl diphosphate => 3-Octaprenyl-4-hydroxybenzoate + Diphosphate | cytosol | 2.5.1.39 | 1116175.3.4661_4.peg | -
Octaprenyl-hydroxybenzoate decarboxylase | 3-Octaprenyl-4-hydroxybenzoate + H+ => 2-Octaprenylphenol + CO2 | cytosol | 4.1.1.- | 1116175.3.4499_6.peg | -
R04987 | 2-Octaprenylphenol + H+ + NADPH + O2 => 2-Octaprenyl-6-hydroxyphenol + H2O + NADP+ | cytosol | 1.14.13.- | 1116175.3.3434.peg | -
2-Octaprenylphenol hydroxylase (anaerobic) | 2-Octaprenylphenol + 2 ATP + 3 H2O + NAD+ => 2-Octaprenyl-6-hydroxyphenol + 2 ADP + 3 H+ + NADH + 2 phosphate | cytosol | - | - | -
2 succinyl 6 hydroxy 2 4 cyclohexadiene 1 carboxylate synthase | 2-Oxoglutarate + H+ + Isochorismate <=> 2-Succinyl-6-hydroxy-2,4-cyclohexadiene-1-carboxylate + CO2 + Pyruvate | cytosol | 4.2.99.20, 2.2.1.9 | - | -
O-succinylbenzoate-CoA synthase | 2-Succinyl-6-hydroxy-2,4-cyclohexadiene-1-carboxylate => H2O + o-Succinylbenzoate | cytosol | 4.2.1.- | 1116175.3.2690.peg | -
o-succinylbenzoate-CoA ligase | ATP + CoA + o-Succinylbenzoate => AMP + Diphosphate + O-Succinylbenzoyl-CoA | cytosol | 6.2.1.26 | 1116175.3.2689.peg | -
1,4-dihydroxy-2-naphthoyl-CoA synthase | H+ + O-Succinylbenzoyl-CoA => 1,4-Dihydroxy-2-naphthoyl-CoA + H2O | cytosol | - | ECP030477714_RS13675 | -
1,4-dihydroxy-2-naphthoyl-CoA hydrolase | 1,4-Dihydroxy-2-naphthoyl-CoA + H2O => CoA + 1,4-Dihydroxy-2-naphthoate + H+ | cytosol | - | 1116175.3.2046.peg | -
naphthoate synthase | O-Succinylbenzoyl-CoA => CoA + 1,4-Dihydroxy-2-naphthoate | cytosol | 4.1.3.36 | 1116175.3.2691.peg | -
isochorismate synthase | chorismate <=> Isochorismate | cytosol | 5.4.99.6 | 1116175.3.2694.peg | -
2-succinyl-5-enolpyruvyl-6-hydroxy-3-cyclohexene-1-carboxylic-acid synthase | 2-Oxoglutarate + H+ + Isochorismate => 2-Succinyl-5-enolpyruvyl-6-hydroxy-3-cyclohexene-1-carboxylate + CO2 | cytosol | 2.2.1.9 | 1116175.3.2693.peg | -
2-succinyl-6-hydroxy-2,4-cyclohexadiene-1-carboxylate synthase | 2-Succinyl-5-enolpyruvyl-6-hydroxy-3-cyclohexene-1-carboxylate => 2-Succinyl-6-hydroxy-2,4-cyclohexadiene-1-carboxylate + Pyruvate | cytosol | 4.2.99.20 | 1116175.3.2692.peg | -

Genes: 1116175.3.938_16.peg, 1116175.3.3435.peg, 1116175.3.4491.peg, 1116175.3.4660_1.peg, 1116175.3.4188.peg, ECP030477714_RS13675, 1116175.3.2661_11.peg, 1116175.3.4661_4.peg, 1116175.3.2694.peg, 1116175.3.2046.peg, 1116175.3.3434.peg, 1116175.3.2691.peg, 1116175.3.4499_6.peg, 1116175.3.2693.peg, 1116175.3.2692.peg, 1116175.3.2689.peg, 1116175.3.2690.peg

Subsystem: Ubiquinone and other terpenoid-quinone biosynthesis